Porphyrin and chlorophyll metabolism in an organism or community that the file does not name
Subsystem of bin25.fa_assembly.RAST.mdl (vicru93/Community-scale-metabolic-modelling-in-AD), a genome-scale metabolic model of an organism or community that the file does not name. It holds 19 reactions and 12 genes.
The model file names no subsystems; reactions are grouped by the subsystem or pathway that their identifiers have in BiGG, VMH, KEGG or MetaCyc, so a group may be only a fragment of its pathway.

- 2 5-Aminolevulinate → 2 H2O + H+ + Porphobilinogen in the cytosol. 5-aminolevulinate hydro-lyase (adding 5-aminolevulinate and cyclizing; porphobilinogen-forming) (EC 4.2.1.24), encoded by bin25.fa_assembly.RAST.CDS.1894_mRNA and bin25.fa_assembly.RAST.CDS.1894.
- H2O + 4 Porphobilinogen → 4 NH3 + Hydroxymethylbilane in the cytosol. porphobilinogen:(4-[2-carboxyethyl]-3-[carboxymethyl]pyrrol-2-yl)methyltransferase (hydrolysing) (EC 4.3.1.8, 2.5.1.61), encoded by bin25.fa_assembly.RAST.CDS.1897_mRNA and bin25.fa_assembly.RAST.CDS.1897.
- Hydroxymethylbilane ⇌ H2O + UroporphyrinogenIII in the cytosol. Hydroxymethylbilane hydro-lyase(cyclizing) (EC 4.2.1.75), encoded by bin25.fa_assembly.RAST.CDS.1896 and bin25.fa_assembly.RAST.CDS.1719.
- 4 H+ + UroporphyrinogenIII → 4 CO2 + CoproporphyrinogenIII in the cytosol. Uroporphyrinogen-III carboxy-lyase (EC 4.1.1.37), no gene assigned.
- CoproporphyrinogenIII + 2 S-Adenosyl-L-methionine → 2 CO2 + 2 L-Methionine + ProtoporphyrinogenIX + 2 5'-Deoxyadenosine in the cytosol. coproporphyrinogen-III:S-adenosyl-L-methionine oxidoreductase(decarboxylating) (EC 1.3.99.22, 1.3.98.3), no gene assigned.
- NAD + Precorrin 2 ⇌ NADH + 2 H+ + Sirohydrochlorin in the cytosol. S-Adenosyl-L-methionine:uroporphyrin-III C-methyltransferase (EC 1.3.1.76), encoded by bin25.fa_assembly.RAST.CDS.1899.
- 2 H+ + Siroheme ⇌ Sirohydrochlorin + Fe2+ in the cytosol. S-Adenosyl-L-methionine:uroporphyrin-III C-methyltransferase (EC 4.99.1.4), encoded by bin25.fa_assembly.RAST.CDS.1899.
- Protoporphyrin + Fe2+ → Heme + 2 H+ in the cytosol. protoheme ferro-lyase (protoporphyrin-forming) (EC 4.99.1.1), no gene assigned.
- 5-Aminolevulinate ⇌ L-Glutamate1-semialdehyde in the cytosol. (S)-4-Amino-5-oxopentanoate 4,5-aminomutase (EC 5.4.3.8), encoded by bin25.fa_assembly.RAST.CDS.979_mRNA and bin25.fa_assembly.RAST.CDS.979.
- 2 H2O + 2 ATP + 2 L-Glutamine + Cobyrinate → 2 ADP + 2 Phosphate + 2 L-Glutamate + 2 H+ + Cob(II)yrinate diamide in the cytosol. cobyrinate:L-glutamine amido-ligase (ADP-forming) (EC 6.3.5.11), encoded by bin25.fa_assembly.RAST.CDS.1756_mRNA and bin25.fa_assembly.RAST.CDS.1756.
- S-Adenosyl-L-methionine + Cobalt-precorrin 6B ⇌ S-Adenosyl-homocysteine + H+ + Cobalt-precorrin 7 in the cytosol. rxn07588 (EC 2.1.1.132, 2.1.1.-), encoded by bin25.fa_assembly.RAST.CDS.158.
- S-Adenosyl-L-methionine + Cobalt-precorrin 7 → CO2 + S-Adenosyl-homocysteine + Cobalt-precorrin 8 in the cytosol. S-adenosyl-L-methionine:precorrin-7 C15-methyltransferase (C-12-decarboxylating) (EC 2.1.1.196), encoded by bin25.fa_assembly.RAST.CDS.158.
- S-Adenosyl-L-methionine + Cobalt-precorrin 7 → S-Adenosyl-homocysteine + H+ + Cobalt-precorrin 8 in the cytosol. S-adenosyl-L-methionine:cobalt-precorrin-7 C5-methyltransferase (EC 2.1.1.289), encoded by bin25.fa_assembly.RAST.CDS.158.
- ATP + H+ + Cobinamide → Triphosphate + Adenosyl cobinamide in the cytosol. ATP:cobinamide Cobeta-adenosyltransferase (EC 2.5.1.17), no gene assigned.
- Adenosyl cobinamide + ATP → Adenosyl cobinamide phosphate + ADP + H+ in the cytosol. Adenosyl cobinamide kinase (EC 2.7.1.156), no gene assigned.
- GTP + Adenosyl cobinamide phosphate → Adenosylcobinamide-GDP + PPi + H+ in the cytosol. Adenosyl cobinamide phosphate guanyltransferase (EC 2.7.7.62), no gene assigned.
- alpha-Ribazole + Adenosylcobinamide-GDP → H+ + GMP + Calomide in the cytosol. Adenosylcobalamin 5'-phosphate synthase (EC 2.7.8.26), no gene assigned.
- Nicotinate ribonucleotide + Dimethylbenzimidazole → H+ + Niacin + alpha-Ribazole 5'-phosphate in the cytosol. Nicotinate-nucleotide:dimethylbenzimidazole phospho-D-ribosyltransferase (EC 2.4.2.21), no gene assigned.
- alpha-Ribazole 5'-phosphate + H2O → alpha-Ribazole + Phosphate in the cytosol. alpha-ribazole 5-phosphate phosphatase (EC 3.1.3.73), no gene assigned.